One subsystem of Model Exported from COBRA Toolbox (emilpaulitz/PCM), a genome-scale metabolic model of an organism or community that the file does not name: 19 reactions and 14 genes.

1. L-alanine:tRNA(Ala) ligase (AMP-forming), EC 6.1.1.7
   Adenosine 5-triphosphate + L-Alanine + tRNA(Ala) => Diphosphate, Pyrophosphate + Adenosine 5-monophosphate + L-Alanyl-tRNA  (chloroplast)
   Note: Imported from aragem model, gpr from Uniprot

2. L-Cysteine:tRNA(Cys) ligase (AMP-forming), EC 6.1.1.16
   Adenosine 5-triphosphate + Cysteine + tRNA(Cys) <=> Diphosphate, Pyrophosphate + Adenosine 5-monophosphate + L-Cysteinyl-tRNA(Cys)  (chloroplast)
   Genes: LOC117912759

3. L-Methionine:tRNAMet ligase (AMP-forming), EC 6.1.1.10
   Adenosine 5-triphosphate + L-Methionine + tRNA(Met) <=> Diphosphate, Pyrophosphate + Adenosine 5-monophosphate + L-Methionyl-tRNA  (chloroplast)
   Genes: LOC117928089

4. L-Isoleucine:tRNA(Ile) ligase (AMP-forming), EC 6.1.1.5
   Adenosine 5-triphosphate + L-Isoleucine + tRNA(Ile) <=> Diphosphate, Pyrophosphate + Adenosine 5-monophosphate + L-Isoleucyl-tRNA(Ile)  (chloroplast)
   Genes: LOC117914562

5. L-Valine:tRNAVal ligase (AMP-forming), EC 6.1.1.9
   Adenosine 5-triphosphate + L-Valine + tRNA(Val) <=> Diphosphate, Pyrophosphate + Adenosine 5-monophosphate + L-Valyl-tRNA(Val)  (chloroplast)
   Genes: LOC117928051 or LOC117930769 or lcl_NC_048443.1_prot_XP_034703708.1_1068 or lcl_NC_048443.1_prot_XP_034703709.1_1067 or lcl_NC_048444.1_prot_XP_034707368.1_1375 or lcl_NC_048444.1_prot_XP_034707369.1_1376

6. L-Tryptophan -tRNA(Trp) ligase (AMP-forming), EC 6.1.1.2
   Adenosine 5-triphosphate + L-Tryptophan + tRNA(Trp) <=> Diphosphate, Pyrophosphate + Adenosine 5-monophosphate + L-Tryptophanyl-tRNA(Trp)  (chloroplast)
   Genes: LOC117912899

7. L-glutamine:tRNA(Gln) ligase (AMP-forming), EC 6.1.1.18
   Adenosine 5-triphosphate + Glutamine + tRNA(Gln) <=> Diphosphate, Pyrophosphate + Adenosine 5-monophosphate + Glutaminyl-tRNA  (chloroplast)

8. L-histidine:tRNA(His) ligase (AMP-forming), EC 6.1.1.21
   Adenosine 5-triphosphate + L-Histidine + tRNA(His) <=> Diphosphate, Pyrophosphate + Adenosine 5-monophosphate + L-Histidyl-tRNA(His)  (chloroplast)

9. L-leucine:tRNA(Leu) ligase (AMP-forming), EC 6.1.1.4
   Adenosine 5-triphosphate + L-Leucine + tRNA(Leu) <=> Diphosphate, Pyrophosphate + Adenosine 5-monophosphate + L-Leucyl-tRNA  (chloroplast)

10. L-phenylalanine:tRNA(Ala) ligase (AMP-forming), EC 6.1.1.20
   Adenosine 5-triphosphate + Phenylalanine + tRNA(Phe) <=> Diphosphate, Pyrophosphate + Adenosine 5-monophosphate + L-Phenylalanyl-tRNA(Phe)  (chloroplast)

11. L-threonine:tRNA(Thr) ligase (AMP-forming), EC 6.1.1.3
   Adenosine 5-triphosphate + L-Threonine + tRNA(Thr) <=> Diphosphate, Pyrophosphate + Adenosine 5-monophosphate + L-Threonyl-tRNA(Thr)  (chloroplast)

12. L-arginine:tRNA(Arg) ligase (AMP-forming), EC 6.1.1.19
   Adenosine 5-triphosphate + L-Arginine + tRNA(Arg) => Diphosphate, Pyrophosphate + Adenosine 5-monophosphate + L-Arginyl-tRNA(Arg)  (chloroplast)
   Genes: LOC117925605
   Note: Imported from aragem model, gpr from Uniprot

13. glycine:tRNA(Gly) ligase (AMP-forming), EC 6.1.1.14
   Adenosine 5-triphosphate + Glycine + tRNA(Gly) => Diphosphate, Pyrophosphate + Adenosine 5-monophosphate + Glycyl-tRNA(Gly)  (chloroplast)
   Note: Imported from aragem model, gpr from Uniprot

14. L-serine:tRNA(Ser) ligase (AMP-forming), EC 6.1.1.11
   Adenosine 5-triphosphate + Serine + tRNA(Ser) => Diphosphate, Pyrophosphate + Adenosine 5-monophosphate + L-Seryl-tRNA(Ser)  (chloroplast)
   Note: Imported from aragem model, gpr from Uniprot

15. L-lysine:tRNALys ligase (AMP-forming), EC 6.1.1.6
   Adenosine 5-triphosphate + Lysine + tRNA(Lys) => Diphosphate, Pyrophosphate + Adenosine 5-monophosphate + L-Lysyl-tRNA  (chloroplast)
   Note: Imported from aragem model, gpr from Uniprot

16. L-asparagine:tRNA(Asn) ligase (AMP-forming), EC 6.1.1.22
   Adenosine 5-triphosphate + L-Asparagine + tRNA(Asn) => Diphosphate, Pyrophosphate + Adenosine 5-monophosphate + L-Asparaginyl-tRNA(Asn)  (chloroplast)
   Genes: LOC117931995
   Note: Imported from aragem model, gpr from Uniprot

17. L-aspartate:tRNA(Asp) ligase (AMP-forming), EC 6.1.1.12, 6.1.1.23
   Adenosine 5-triphosphate + Aspartate + tRNA(Asp) => Diphosphate, Pyrophosphate + Adenosine 5-monophosphate + L-Aspartyl-tRNA(Asp)  (chloroplast)
   Note: Imported from aragem model, gpr from Uniprot

18. L-tyrosine:tRNA(Tyr) ligase (AMP-forming), EC 6.1.1.1
   Adenosine 5-triphosphate + L-Tyrosine + tRNA(Tyr) => Diphosphate, Pyrophosphate + Adenosine 5-monophosphate + L-Tyrosyl-tRNA(Tyr)  (chloroplast)
   Genes: LOC117929761
   Note: Imported from aragem model, gpr from Uniprot

19. L-proline:tRNA(Pro) ligase (AMP-forming), EC 6.1.1.15
   Adenosine 5-triphosphate + L-Proline + tRNA(Pro) => Diphosphate, Pyrophosphate + Adenosine 5-monophosphate + L-Prolyl-tRNA(Pro)  (chloroplast)
   Genes: lcl_NC_048446.1_prot_XP_034711487.1_1051
   Note: Imported from aragem model, gpr from Uniprot

Genes: LOC117925605, LOC117912759, LOC117928089, LOC117931995, LOC117914562, LOC117928051, LOC117930769, lcl_NC_048443.1_prot_XP_034703708.1_1068, lcl_NC_048443.1_prot_XP_034703709.1_1067, lcl_NC_048444.1_prot_XP_034707368.1_1375, lcl_NC_048444.1_prot_XP_034707369.1_1376, LOC117929761, LOC117912899, lcl_NC_048446.1_prot_XP_034711487.1_1051

Subsystem: Aminoacyl-tRNA biosynthesis